A KEGG organism pathway
Organism: Bacillus anthracis H9401 (Prokaryotes > Bacteria > Bacilli > Bacillus)
Genes are placed on KEGG's reference pathway by orthology. The organism may not use every step.

Reaction sequence 1:
Step 1: ADP => dADP. dADP + Thioredoxin disulfide + H2O <=> Thioredoxin + ADP (R02017, EC 1.17.4.1). Catalysed by ribonucleoside-diphosphate reductase alpha chain: H9401_1284, H9401_1286; ribonucleoside-diphosphate reductase beta chain: H9401_1287.
Step 2: dADP <=> dATP. ATP + dADP <=> ADP + dATP (R01137, EC 2.7.4.6). Catalysed by nucleoside-diphosphate kinase: H9401_1445.
Step 3: New starting compound: GDP => dGDP. dGDP + Thioredoxin disulfide + H2O <=> GDP + Thioredoxin (R02019, EC 1.17.4.1). Catalysed by ribonucleoside-diphosphate reductase alpha chain: H9401_1284, H9401_1286; ribonucleoside-diphosphate reductase beta chain: H9401_1287.
Step 4: dGDP <=> dGTP. ATP + dGDP <=> ADP + dGTP (R01857, EC 2.7.4.6). Catalysed by nucleoside-diphosphate kinase: H9401_1445.
Step 5: New starting compound: CDP => dCDP. dCDP + Thioredoxin disulfide + H2O <=> Thioredoxin + CDP (R02024, EC 1.17.4.1). Catalysed by ribonucleoside-diphosphate reductase alpha chain: H9401_1284, H9401_1286; ribonucleoside-diphosphate reductase beta chain: H9401_1287.
Step 6: dCDP <=> dCTP. ATP + dCDP <=> ADP + dCTP (R02326, EC 2.7.4.6). Catalysed by nucleoside-diphosphate kinase: H9401_1445.
Step 7: New starting compound: UDP <=> dUDP. dUDP + Thioredoxin disulfide + H2O <=> Thioredoxin + UDP (R02018, EC 1.17.4.1). Catalysed by ribonucleoside-diphosphate reductase alpha chain: H9401_1284, H9401_1286; ribonucleoside-diphosphate reductase beta chain: H9401_1287.
Step 8: dUDP <=> dUTP. ATP + dUDP <=> ADP + dUTP (R02331, EC 2.7.4.6). Catalysed by nucleoside-diphosphate kinase: H9401_1445.

Reaction sequence 2:
Step 1: UDP <=> dUDP. Reaction R02018 (H9401_1284, H9401_1286, H9401_1287), as in step 7 of reaction sequence 1.
Step 2: dUDP <=> dUTP. Reaction R02331 (H9401_1445), as in step 8 of reaction sequence 1.
Step 3: dUTP => dUMP. dUTP + H2O <=> dUMP + Diphosphate (R02100, EC 3.6.1.23). Catalysed by dUTP diphosphatase: H9401_3921.
Step 4: dUMP => dTMP. dUMP + 5,10-Methylenetetrahydrofolate <=> Dihydrofolate + dTMP (R02101, EC 2.1.1.45). Catalysed by thymidylate synthase: H9401_2123. Alternatively: 5,10-Methylenetetrahydrofolate + dUMP + NADPH + H+ <=> Tetrahydrofolate + dTMP + NADP+ (R06613, EC 2.1.1.148). Catalysed by thymidylate synthase (FAD): H9401_3626.
Step 5: dTMP => dTDP. ATP + dTMP <=> ADP + dTDP (R02094, EC 2.7.4.9). Catalysed by dTMP kinase: H9401_0025.
Step 6: dTDP <=> dTTP. ATP + dTDP <=> ADP + dTTP (R02093, EC 2.7.4.6). Catalysed by nucleoside-diphosphate kinase: H9401_1445.

Reaction sequence 3:
Step 1: IMP => Xanthosine 5'-phosphate. IMP + NAD+ + H2O <=> Xanthosine 5'-phosphate + NADH + H+ (R01130, EC 1.1.1.205). Catalysed by IMP dehydrogenase: H9401_0008.
Step 2: Xanthosine 5'-phosphate => GMP. ATP + Xanthosine 5'-phosphate + Ammonia <=> AMP + Diphosphate + GMP (R01230, EC 6.3.5.2). Catalysed by GMP synthase (glutamine-hydrolysing): H9401_0253. Alternatively: ATP + Xanthosine 5'-phosphate + L-Glutamine + H2O <=> AMP + Diphosphate + GMP + L-Glutamate (R01231, EC 6.3.5.2). Catalysed by GMP synthase (glutamine-hydrolysing): H9401_0253.
Step 3: GMP <=> GDP. ATP + GMP <=> ADP + GDP (R00332, EC 2.7.4.8). Catalysed by guanylate kinase: H9401_3820.
Step 4: GDP <=> GTP. ATP + GDP <=> ADP + GTP (R00330, EC 2.7.4.6). Catalysed by nucleoside-diphosphate kinase: H9401_1445.

Reaction sequence 4:
Step 1: UMP <=> UDP. ATP + UMP <=> ADP + UDP (R00158, EC 2.7.4.22). Catalysed by uridylate kinase: H9401_1698, H9401_3774.
Step 2: UDP <=> UTP. ATP + UDP <=> ADP + UTP (R00156, EC 2.7.4.6). Catalysed by nucleoside-diphosphate kinase: H9401_1445.
Step 3: UTP => CTP. ATP + UTP + Ammonia <=> ADP + Orthophosphate + CTP (R00571, EC 6.3.4.2). Catalysed by CTP synthase: H9401_5324. Alternatively: ATP + UTP + L-Glutamine + H2O <=> ADP + Orthophosphate + CTP + L-Glutamate (R00573, EC 6.3.4.2). Catalysed by CTP synthase: H9401_5324.
Step 4: CTP <=> CDP. ATP + CDP <=> ADP + CTP (R00570, EC 2.7.4.6). Catalysed by nucleoside-diphosphate kinase: H9401_1445.

Reaction sequence 5:
Step 1: IMP => N6-(1,2-Dicarboxyethyl)-AMP. GTP + IMP + L-Aspartate <=> GDP + Orthophosphate + N6-(1,2-Dicarboxyethyl)-AMP (R01135, EC 6.3.4.4). Catalysed by adenylosuccinate synthase: H9401_5459.
Step 2: N6-(1,2-Dicarboxyethyl)-AMP => AMP. N6-(1,2-Dicarboxyethyl)-AMP <=> Fumarate + AMP (R01083, EC 4.3.2.2). Catalysed by adenylosuccinate lyase: H9401_0267.
Step 3: AMP <=> ADP. ATP + AMP <=> 2 ADP (R00127, EC 2.7.4.3). Catalysed by adenylate kinase: H9401_0124.
Step 4: ADP <=> ATP. ATP + NDP <=> ADP + Nucleoside triphosphate (R00331, EC 2.7.4.6). Catalysed by nucleoside-diphosphate kinase: H9401_1445.

Reaction sequence 6 (genes listed for only part of it):
Step 1: AMP => IMP. Reaction R00181. No gene is listed for this step.
Step 2: IMP => Inosine. IMP + H2O <=> Inosine + Orthophosphate (R01126, EC 3.1.3.5). Catalysed by 5'-nucleotidase: H9401_4122; 5'-nucleotidase / UDP-sugar diphosphatase: H9401_3017.
Step 3: From the substrate of step 1: AMP => Adenosine. AMP + H2O <=> Adenosine + Orthophosphate (R00183, EC 3.1.3.5). Catalysed by 5'-nucleotidase: H9401_4122; 5'-nucleotidase / UDP-sugar diphosphatase: H9401_3017.
Step 4: Adenosine => Inosine. Adenosine + H2O <=> Inosine + Ammonia (R01560, EC 3.5.4.4). Catalysed by purine-nucleoside/S-methyl-5'-thioadenosine phosphorylase / adenosine deaminase: H9401_3851.
Step 5: Inosine <=> Hypoxanthine. Inosine + Orthophosphate <=> Hypoxanthine + alpha-D-Ribose 1-phosphate (R01863, EC 2.4.2.1). Catalysed by purine-nucleoside phosphorylase: H9401_4107; purine-nucleoside phosphorylase: H9401_1392; purine-nucleoside/S-methyl-5'-thioadenosine phosphorylase / adenosine deaminase: H9401_3851.
Step 6: Hypoxanthine => Xanthine. Reaction R01768 or R01769. No gene is listed for this step.
Step 7: Xanthine => Urate. Reaction R02103 or R02107. No gene is listed for this step.

Reaction sequence 7 (genes listed for only part of it):
Step 1: GMP => Guanosine. GMP + H2O <=> Guanosine + Orthophosphate (R01227, EC 3.1.3.5). Catalysed by 5'-nucleotidase: H9401_4122; 5'-nucleotidase / UDP-sugar diphosphatase: H9401_3017.
Step 2: Guanosine <=> Guanine. Guanosine + Orthophosphate <=> Guanine + alpha-D-Ribose 1-phosphate (R02147, EC 2.4.2.1). Catalysed by purine-nucleoside phosphorylase: H9401_4107; purine-nucleoside phosphorylase: H9401_1392; purine-nucleoside/S-methyl-5'-thioadenosine phosphorylase / adenosine deaminase: H9401_3851.
Step 3: Guanine => Xanthine. Reaction R01676. No gene is listed for this step.
Step 4: Xanthine => Urate. Reaction R02103 or R02107. No gene is listed for this step.

Further reactions:
* Adenine <=> AMP. AMP + Diphosphate <=> Adenine + 5-Phospho-alpha-D-ribose 1-diphosphate (R00190, EC 2.4.2.7). Catalysed by adenine phosphoribosyltransferase: H9401_4424, H9401_5616.
* Adenine => Hypoxanthine. Adenine + H2O <=> Hypoxanthine + Ammonia (R01244, EC 3.5.4.2). Catalysed by adenine deaminase: H9401_2892.
* Hypoxanthine => IMP. IMP + Diphosphate <=> Hypoxanthine + 5-Phospho-alpha-D-ribose 1-diphosphate (R01132, EC 2.4.2.8). Catalysed by hypoxanthine phosphoribosyltransferase: H9401_0059, H9401_4844.
* GMP => IMP. IMP + Ammonia + NADP+ <=> GMP + NADPH + H+ (R01134, EC 1.7.1.7). Catalysed by GMP reductase: H9401_5448.
* Deoxyguanosine => dGMP. ATP + Deoxyguanosine <=> ADP + dGMP (R01967, EC 2.7.1.113). Catalysed by deoxyguanosine kinase: H9401_0015.
* dGMP => Deoxyguanosine. dGMP + H2O <=> Deoxyguanosine + Orthophosphate (R01968, EC 3.1.3.5). Catalysed by 5'-nucleotidase: H9401_4122; 5'-nucleotidase / UDP-sugar diphosphatase: H9401_3017.
* Deoxyguanosine <=> Guanine. Deoxyguanosine + Orthophosphate <=> Guanine + 2-Deoxy-D-ribose 1-phosphate (R01969, EC 2.4.2.1). Catalysed by purine-nucleoside phosphorylase: H9401_4107; purine-nucleoside phosphorylase: H9401_1392.
* Guanine => GMP. GMP + Diphosphate <=> Guanine + 5-Phospho-alpha-D-ribose 1-diphosphate (R01229, EC 2.4.2.22, 2.4.2.8). Catalysed by hypoxanthine phosphoribosyltransferase: H9401_0059, H9401_4844; xanthine phosphoribosyltransferase: H9401_1498.
* dGMP <=> dGDP. ATP + dGMP <=> ADP + dGDP (R02090, EC 2.7.4.8). Catalysed by guanylate kinase: H9401_3820.
* Uracil => UMP. UMP + Diphosphate <=> Uracil + 5-Phospho-alpha-D-ribose 1-diphosphate (R00966, EC 2.4.2.9). Catalysed by uracil phosphoribosyltransferase: H9401_5301; pyrimidine operon attenuation protein / uracil phosphoribosyltransferase: H9401_3841.
* UMP => Uridine. UMP + H2O <=> Uridine + Orthophosphate (R00963, EC 3.1.3.5). Catalysed by 5'-nucleotidase: H9401_4122; 5'-nucleotidase / UDP-sugar diphosphatase: H9401_3017.
* Uridine => UMP. ATP + Uridine <=> ADP + UMP (R00964, EC 2.7.1.48). Catalysed by uridine kinase: H9401_2871, H9401_4397.
* Uridine => UMP. GTP + Uridine <=> GDP + UMP (R00968, EC 2.7.1.48). Catalysed by uridine kinase: H9401_2871, H9401_4397.
* Uridine <=> Uracil. Uridine + Orthophosphate <=> Uracil + alpha-D-Ribose 1-phosphate (R01876, EC 2.4.2.2). Catalysed by pyrimidine-nucleoside phosphorylase: H9401_1791, H9401_4106.
* CMP => Cytidine. CMP + H2O <=> Cytidine + Orthophosphate (R00511, EC 3.1.3.5). Catalysed by 5'-nucleotidase: H9401_4122; 5'-nucleotidase / UDP-sugar diphosphatase: H9401_3017.
* Cytidine => CMP. ATP + Cytidine <=> ADP + CMP (R00513, EC 2.7.1.48). Catalysed by uridine kinase: H9401_2871, H9401_4397.
* CMP <=> CDP. ATP + CMP <=> ADP + CDP (R00512, EC 2.7.4.25). Catalysed by CMP/dCMP kinase: H9401_1427.
* Cytidine => CMP. GTP + Cytidine <=> GDP + CMP (R00517, EC 2.7.1.48). Catalysed by uridine kinase: H9401_2871, H9401_4397.
* Cytidine => Uridine. Cytidine + H2O <=> Uridine + Ammonia (R01878, EC 3.5.4.5). Catalysed by cytidine deaminase: H9401_1792, H9401_2722, H9401_3513, H9401_4317.
* Cytidine <=> Cytosine. Cytidine + Orthophosphate <=> Cytosine + alpha-D-Ribose 1-phosphate (R02296, EC 2.4.2.2). Catalysed by pyrimidine-nucleoside phosphorylase: H9401_1791, H9401_4106.
* dCMP => dUMP. dCMP + H2O <=> dUMP + Ammonia (R01663, EC 3.5.4.12). Catalysed by dCMP deaminase: H9401_4343.
* dUMP => dUDP. ATP + dUMP <=> ADP + dUDP (R02098, EC 2.7.4.9). Catalysed by dTMP kinase: H9401_0025.
* dUMP => Deoxyuridine. dUMP + H2O <=> Deoxyuridine + Orthophosphate (R02102, EC 3.1.3.5). Catalysed by 5'-nucleotidase: H9401_4122; 5'-nucleotidase / UDP-sugar diphosphatase: H9401_3017.
* Deoxyuridine => dUMP. ATP + Deoxyuridine <=> ADP + dUMP (R02099, EC 2.7.1.21). Catalysed by thymidine kinase: H9401_5316.
* dCMP => Deoxycytidine. dCMP + H2O <=> Deoxycytidine + Orthophosphate (R01664, EC 3.1.3.5). Catalysed by 5'-nucleotidase: H9401_4122; 5'-nucleotidase / UDP-sugar diphosphatase: H9401_3017.
* Deoxycytidine => dCMP. ATP + Deoxycytidine <=> ADP + dCMP (R01666, EC 2.7.1.74). Catalysed by deoxyadenosine/deoxycytidine kinase: H9401_0014.
* dCMP <=> dCDP. ATP + dCMP <=> ADP + dCDP (R01665, EC 2.7.4.25). Catalysed by CMP/dCMP kinase: H9401_1427.
* Deoxycytidine => Deoxyuridine. Deoxycytidine + H2O <=> Deoxyuridine + Ammonia (R02485, EC 3.5.4.5). Catalysed by cytidine deaminase: H9401_1792, H9401_2722, H9401_3513, H9401_4317.
* dTMP => Thymidine. dTMP + H2O <=> Thymidine + Orthophosphate (R01569, EC 3.1.3.5). Catalysed by 5'-nucleotidase: H9401_4122; 5'-nucleotidase / UDP-sugar diphosphatase: H9401_3017.
* Thymidine => dTMP. ATP + Thymidine <=> ADP + dTMP (R01567, EC 2.7.1.21). Catalysed by thymidine kinase: H9401_5316.
* Thymidine <=> Thymine. Thymidine + Orthophosphate <=> Thymine + 2-Deoxy-D-ribose 1-phosphate (R01570, EC 2.4.2.2). Catalysed by pyrimidine-nucleoside phosphorylase: H9401_1791, H9401_4106.
* dTTP => dTMP. dTTP + H2O <=> dTMP + Diphosphate (R11323, EC 3.6.1.-). Catalysed by nucleoside triphosphate pyrophosphatase: H9401_4474.
* Inosine => Hypoxanthine. Inosine + H2O <=> Hypoxanthine + D-Ribose (R01770, EC 3.2.2.1). Catalysed by purine nucleosidase: H9401_2756, H9401_3429, H9401_5093.
* Adenosine => Adenine. Adenosine + H2O <=> Adenine + D-Ribose (R01245, EC 3.2.2.1). Catalysed by purine nucleosidase: H9401_2756, H9401_3429, H9401_5093.
* Adenosine <=> Adenine. Adenosine + Orthophosphate <=> Adenine + alpha-D-Ribose 1-phosphate (R01561, EC 2.4.2.1). Catalysed by purine-nucleoside phosphorylase: H9401_4107; purine-nucleoside phosphorylase: H9401_1392; purine-nucleoside/S-methyl-5'-thioadenosine phosphorylase / adenosine deaminase: H9401_3851.
* Xanthine => Xanthosine 5'-phosphate. Xanthosine 5'-phosphate + Diphosphate <=> Xanthine + 5-Phospho-alpha-D-ribose 1-diphosphate (R02142, EC 2.4.2.22, 2.4.2.8). Catalysed by hypoxanthine phosphoribosyltransferase: H9401_0059, H9401_4844; xanthine phosphoribosyltransferase: H9401_1498.
* Xanthosine 5'-phosphate => Xanthosine. Xanthosine 5'-phosphate + H2O <=> Xanthosine + Orthophosphate (R02719, EC 3.1.3.5). Catalysed by 5'-nucleotidase: H9401_4122; 5'-nucleotidase / UDP-sugar diphosphatase: H9401_3017.
* Xanthosine => Xanthine. Xanthosine + H2O <=> Xanthine + D-Ribose (R02143, EC 3.2.2.1). Catalysed by purine nucleosidase: H9401_2756, H9401_3429, H9401_5093.
* Xanthosine <=> Xanthine. Xanthosine + Orthophosphate <=> Xanthine + alpha-D-Ribose 1-phosphate (R02297, EC 2.4.2.1). Catalysed by purine-nucleoside phosphorylase: H9401_4107; purine-nucleoside phosphorylase: H9401_1392.
* ATP => dATP. ATP + Formate <=> dATP + CO2 + H2O (R11634, EC 1.1.98.6). Catalysed by ribonucleoside-triphosphate reductase (formate): H9401_3483.
* GTP => dGTP. GTP + Formate <=> dGTP + CO2 + H2O (R11633, EC 1.1.98.6). Catalysed by ribonucleoside-triphosphate reductase (formate): H9401_3483.
* UTP => UMP. UTP + H2O <=> UMP + Diphosphate (R00662, EC 3.6.1.-). Catalysed by nucleoside triphosphate pyrophosphatase: H9401_4474.
* UTP => dUTP. UTP + Formate <=> dUTP + CO2 + H2O (R11635, EC 1.1.98.6). Catalysed by ribonucleoside-triphosphate reductase (formate): H9401_3483.
* CTP => CMP. CTP + H2O <=> CMP + Diphosphate (R00515, EC 3.6.1.-). Catalysed by nucleoside triphosphate pyrophosphatase: H9401_4474.
* CTP => dCTP. CTP + Formate <=> dCTP + CO2 + H2O (R11636, EC 1.1.98.6). Catalysed by ribonucleoside-triphosphate reductase (formate): H9401_3483.
* Guanosine => Guanine. Guanosine + H2O <=> Guanine + D-Ribose (R01677, EC 3.2.2.1). Catalysed by purine nucleosidase: H9401_2756, H9401_3429, H9401_5093.
* XTP => Xanthosine 5'-phosphate. XTP + H2O <=> Xanthosine 5'-phosphate + Diphosphate (R02720, EC 3.6.1.66). Catalysed by XTP/dITP diphosphohydrolase: H9401_4499.
* dIDP <=> dITP. ATP + dIDP <=> ADP + dITP (R03530, EC 2.7.4.6). Catalysed by nucleoside-diphosphate kinase: H9401_1445.
* dITP => 2'-Deoxyinosine 5'-phosphate. dITP + H2O <=> 2'-Deoxyinosine 5'-phosphate + Diphosphate (R03531, EC 3.6.1.66). Catalysed by XTP/dITP diphosphohydrolase: H9401_4499.
* 2'-Deoxyinosine 5'-phosphate => Deoxyinosine. 2'-Deoxyinosine 5'-phosphate + H2O <=> Deoxyinosine + Orthophosphate (R12958, EC 3.1.3.5). Catalysed by 5'-nucleotidase: H9401_4122; 5'-nucleotidase / UDP-sugar diphosphatase: H9401_3017.
* Deoxyinosine <=> Hypoxanthine. Deoxyinosine + Orthophosphate <=> Hypoxanthine + 2-Deoxy-D-ribose 1-phosphate (R02748, EC 2.4.2.1). Catalysed by purine-nucleoside phosphorylase: H9401_4107; purine-nucleoside phosphorylase: H9401_1392.
* XTP => XDP. XTP + H2O <=> XDP + Orthophosphate (R12589, EC 3.6.1.73). Catalysed by inosine/xanthosine triphosphatase: H9401_4720.
* ITP => IDP. ITP + H2O <=> IDP + Orthophosphate (R00719, EC 3.6.1.73). Catalysed by inosine/xanthosine triphosphatase: H9401_4720.
* IDP <=> ITP. ATP + IDP <=> ADP + ITP (R00722, EC 2.7.4.6). Catalysed by nucleoside-diphosphate kinase: H9401_1445.
* dAMP <=> dADP. ATP + dAMP <=> ADP + dADP (R01547, EC 2.7.4.3). Catalysed by adenylate kinase: H9401_0124.
* dAMP => Deoxyadenosine. dAMP + H2O <=> Deoxyadenosine + Orthophosphate (R02088, EC 3.1.3.5). Catalysed by 5'-nucleotidase: H9401_4122; 5'-nucleotidase / UDP-sugar diphosphatase: H9401_3017.
* Deoxyadenosine => dAMP. ATP + Deoxyadenosine <=> ADP + dAMP (R02089, EC 2.7.1.76). Catalysed by deoxyadenosine/deoxycytidine kinase: H9401_0014.
* Deoxyadenosine <=> Adenine. Deoxyadenosine + Orthophosphate <=> Adenine + 2-Deoxy-D-ribose 1-phosphate (R02557, EC 2.4.2.1). Catalysed by purine-nucleoside phosphorylase: H9401_4107; purine-nucleoside phosphorylase: H9401_1392.

Name of this pathway: Nucleotide metabolism - Bacillus anthracis H9401
KEGG pathway bax01232
Class: Pathway map

Modules complete in this genome:
* Adenine ribonucleotide biosynthesis, IMP => ADP,ATP (M00049)
* Guanine ribonucleotide biosynthesis, IMP => GDP,GTP (M00050)
* Pyrimidine ribonucleotide biosynthesis, UMP => UDP/UTP,CDP/CTP (M00052)
* Deoxyribonucleotide biosynthesis, ADP/GDP/CDP/UDP => dATP/dGTP/dCTP/dUTP (M00053)
* Pyrimidine deoxyribonucleotide biosynthesis, UDP => dTTP (M00938)
